One subsystem of Gut microbiome atlas model msp_0598, a genome-scale metabolic model of Prevotella sp. CAG:1092 (metagenomic species pangenome msp_0598): 10 reactions.
The model file names no subsystems; reactions are grouped by the subsystem or pathway that their identifiers have in BiGG, VMH, KEGG or MetaCyc, so a group may be only a fragment of its pathway.

1. ATP:pyruvate,orthophosphate phosphotransferase, EC 2.7.9.1
   PPi + AMP + Phosphoenolpyruvate → ATP + Phosphate + Pyruvate + H+  (cytosol)

2. Acetyl-CoA:formate C-acetyltransferase, EC 2.3.1.54
   CoA + Pyruvate → Acetyl-CoA + Formate  (cytosol)

3. Acetyl-CoA hydrolase, EC 3.1.2.1
   H2O + Acetyl-CoA → CoA + Acetate + H+  (cytosol)

4. (S)-Malate:NADP+ oxidoreductase(oxaloacetate-decarboxylating), EC 1.1.1.38, 1.1.1.39, 1.1.1.40, 4.1.1.3
   NAD + L-Malate ⇌ NADH + CO2 + Pyruvate  (cytosol)

5. (S)-Malate:NADP+ oxidoreductase(oxaloacetate-decarboxylating), EC 1.1.1.38, 1.1.1.39, 1.1.1.40, 4.1.1.3
   NADP + L-Malate ⇌ NADPH + CO2 + Pyruvate  (cytosol)

6. Oxaloacetate carboxy-lyase, EC 4.1.1.3
   Oxaloacetate + H+ → CO2 + Pyruvate  (cytosol)

7. Acetyl adenylate:CoA ligase (AMP-forming), EC 6.2.1.1
   CoA + Acetyl adenylate → AMP + Acetyl-CoA  (cytosol)

8. Acetate:CoA ligase (AMP-forming), EC 6.2.1.1
   PPi + Acetyl adenylate → ATP + Acetate + H+  (cytosol)

9. S-(2-Hydroxyacyl)glutathione hydrolase, EC 3.1.2.6
   H2O + (R)-S-Lactoylglutathione → GSH + H+ + D-Lactate  (cytosol)

10. NTP:pyruvate O2-phosphotransferase, EC 2.7.1.40
   Phosphoenolpyruvate + NDP → Pyruvate + NTP  (cytosol)

Subsystem: Pyruvate metabolism